TCA cycle in an organism or community that the file does not name
Subsystem of SRR9206447.asm1 (Gibbons-Lab/2021_microbiome_course_data), a genome-scale metabolic model of an organism or community that the file does not name. It holds 5 reactions and 9 genes.
The model file names no subsystems; reactions are grouped by the subsystem or pathway that their identifiers have in BiGG, VMH, KEGG or MetaCyc, so a group may be only a fragment of its pathway.

1. FRD5, EC 1.3.99.1
   Fumarate + Menaquinol 6 → Menaquinone 6 + Succinate  (cytosol)

2. 2-oxoglutarate synthase (rev) (OOR3r), EC 1.2.7.3
   2-Oxoglutarate + CoA + Oxidized ferredoxin → H+ + CO2 + Reduced ferredoxin + Succinyl-CoA  (cytosol)
   Genes: k141_94_78 and k141_94_79

3. Pyruvate carboxylase (PC), EC 6.4.1.1
   ATP + Bicarbonate + Pyruvate → ADP + H+ + Oxaloacetate + Phosphate  (cytosol)
   Genes: k141_103_29 or k141_28_62 or k141_63_23 or k141_63_24 or (k141_103_29 and k141_63_23)

4. Pyruvate dehydrogenase (dihydrolipoamide dehydrogenase) reversible (PDHcr), EC 1.8.1.4
   Dihydrolipoamide + NAD+ → H+ + Lipoamide + NADH  (cytosol)
   Genes: k141_108_31 or k141_20_27 or k141_68_71

5. Oxoglutarate dehydrogenase (lipoamide) (AKGDa), EC 1.2.4.2
   2-Oxoglutarate + H+ + Lipoamide ⇌ CO2 + S Succinyldihydrolipoamide  (cytosol)